One subsystem of Path2Models BMID000000141268, a genome-scale metabolic model of Methanosphaera stadtmanae (strain ATCC 43021 / DSM 3091 / JCM 11832 / MCB-3): 2 reactions and 2 genes.
The model assigns no subsystems; reactions are grouped by the KEGG pathway of their KEGG reaction, so a group may be only a fragment of its pathway. Arrows are two-way because the pipeline did not curate directions.

- Dolichyl diphosphate + MNXM9288 ⇌ Protein asparagine + MNXM9308 in the intracellular. R05976_c (EC 2.4.99.18), encoded by MSP_RS01860 [Msp_0368].
- UDP-N-acetyl-alpha-D-glucosamine(2-) + Dolichyl phosphate ⇌ UMP(2-) + N-Acetyl-D-glucosaminyldiphosphodolichol in the intracellular. UDP-N-acetyl-D-glucosamine:dolichyl-phosphate N-acetyl-D-glucosamine phosphotransferase (EC 2.7.8.15), encoded by MSP_RS00395 [Msp_0080].

Genes: MSP_RS01860, MSP_RS00395

Subsystem: N-Glycan biosynthesis